A KEGG organism pathway
Organism: Pseudobacillus badius (Prokaryotes > Bacteria > Bacilli > Pseudobacillus)
Genes are placed on KEGG's reference pathway by orthology. The organism may not use every step.

Reaction sequence 1
1) Sulfate => Adenylyl sulfate. ATP + Sulfate <=> Diphosphate + Adenylyl sulfate (R00529, EC 2.7.7.4). Catalysed by sulfate adenylyltransferase: sat (K7T73_08085), sat (K7T73_17345).
2) Adenylyl sulfate => 3'-Phosphoadenylyl sulfate. ATP + Adenylyl sulfate <=> ADP + 3'-Phosphoadenylyl sulfate (R00509, EC 2.7.1.25). Catalysed by adenylylsulfate kinase: cysC (K7T73_08090), cysC (K7T73_17340).
3) 3'-Phosphoadenylyl sulfate => Sulfite. Thioredoxin + 3'-Phosphoadenylyl sulfate <=> Thioredoxin disulfide + Sulfite + Adenosine 3',5'-bisphosphate (R02021, EC 1.8.4.8). Catalysed by phosphoadenosine phosphosulfate reductase: K7T73_08080, K7T73_17350.
4) Sulfite => Hydrogen sulfide. Hydrogen sulfide + 3 NADP+ + 3 H2O <=> Sulfite + 3 NADPH + 3 H+ (R00858, EC 1.8.1.2). Catalysed by sulfite reductase (NADPH) flavoprotein alpha-component: K7T73_14510; sulfite reductase (NADPH) hemoprotein beta-component: cysI (K7T73_14505).

Further reactions
- Hydrogen sulfide => L-Cysteine. O-Acetyl-L-serine + Hydrogen sulfide <=> L-Cysteine + Acetate (R00897, EC 2.5.1.47). Catalysed by cysteine synthase: cysK (K7T73_00405), cysK (K7T73_15030).

Name of this pathway: Sulfur cycle - Pseudobacillus badius
KEGG pathway bbad01320
Class: Pathway map

Sulfur is one of the six most common chemical elements CHNOPS that constitute living organisms. This map shows a biogeochemical cycle of sulfur compounds and how different microorganisms are responsible for chemical transformations under different environments including atmospheric, hydrospheric and lithospheric environments. Details of chemical reactions and responsible enzymes are shown in map00920 for Sulfur metabolism. Here chemical transformations are represented by KEGG modules, including sulfur reduction from elemental sulfur to hydrogen sulfide by sulfur-reducing bacteria and archaea, sulfide oxidation from hydrogen sulfide to elemental sulfur by sulfur-oxidizing phototrophs, sulfur oxidataion from thiosulfate to sulfate by sulfur-oxidizing chemotrophs, dissimilatory sulfate reduction by sulfate-reducing bacteria and archaea, and assimilatory sulfate reduction by both prokaryotes and eukaryotes excluding animals.

Modules complete in this genome
- Cysteine biosynthesis, serine => cysteine (M00021)
- Assimilatory sulfate reduction, sulfate => H2S (M00176)
